Lysine metabolism in Escherichia coli M863
Subsystem of AGORA2 Escherichia coli M863, a genome-scale metabolic model of Escherichia coli M863, version 2.01. It holds 21 reactions and 25 genes.

- N2-Acetyl-L-aminoadipyl-delta-phosphate + NADPH -> N2-Acetyl-L-aminoadipate semialdehyde + NADP+ + phosphate in the cytosol. Lysine biosynthesis AAA pathway 2/AcetylCoA to Lysine, encoded by WP_001289165.1 or WP_000799946.1 or ERJG_RS11520.
- H2O + Lysopine + NADP+ <-> H+ + L-lysine + NADPH + Pyruvate in the cytosol. N2-(D-1-carboxylethyl)-L-lysine:NADP+ oxidoreductase (L-lysine-forming), encoded by ERJG_RS07200 or WP_001295331.1.
- L-lysine <-> (3S)-3,6-Diaminohexanoate in the cytosol. Lysine 2,3-aminomutase (EC 5.4.3.2), encoded by ERJG_RS09135.
- H+ + L-lysine -> 1,5-Diaminopentane + CO2 in the cytosol. lysine decarboxylase (EC 4.1.1.18), encoded by (WP_001354961.1 or WP_000978700.1) or ERJG_RS09210 or ERJG_RS06055.
- 1,5-Diaminopentane + 2-Oxoglutarate -> L-glutamate + H2O + H+ + Piperideine in the cytosol. Cadaverine aminotranferase, no gene assigned.
- 5-Aminopentanoate + 2-Oxoglutarate <-> L-glutamate + 5-Oxopentanoate in the cytosol. 5-aminopentanoate:2-oxoglutarate aminotransferase (EC 2.6.1.48), no gene assigned.
- 2-Oxoglutarate + N-Succinyl-LL-2,6-diaminoheptanedioate <-> L-glutamate + N-Succinyl-2-L-amino-6-oxoheptanedioate in the cytosol. succinyldiaminopimelate transaminase (EC 2.6.1.17), encoded by 656420.3.2556_8.peg.
- H2O + NAD+ + 5-Oxopentanoate <-> Glutarate + 2 H+ + NADH in the cytosol. glutarate-semialdehyde:NAD+ oxidoreductase (EC 1.2.1.20), no gene assigned.
- ATP + CoA + Glutarate -> ADP + glutaryl-CoA(5-) + phosphate in the cytosol. glutaryl-CoA synthetase (EC 6.2.1.6), no gene assigned.
- 2 H2O + NAD+ + Piperideine -> 5-Aminopentanoate + H+ + NADH in the cytosol. Piperideine dehydrogenase (EC 1.5.1), no gene assigned.
- H2O + L-lysine + O2 -> L-allysine + Hydrogen peroxide + Ammonium in the cytosol. L-lysine:oxygen 6-oxidoreductase (deaminating), encoded by ERJG_RS08245 or WP_001089195.1.
- L-lysine <-> D-lysine in the cytosol. Lysine racemase, encoded by ERJG_RS01710 or ERJG_RS19950.
- L-Aspartate 4-semialdehyde + Pyruvate <-> 4-hydroxy-tetrahydrodipicolinate + H2O + H+ in the cytosol. 4-hydroxy-tetrahydrodipicolinate synthase, encoded by 656420.3.996.peg.
- 4-hydroxy-tetrahydrodipicolinate + H+ + NADH <-> H2O + NAD+ + 2,3,4,5-Tetrahydrodipicolinate in the cytosol. 4-hydroxy-tetrahydrodipicolinate reductase, encoded by 656420.3.3980.peg.
- H2O + Succinyl-CoA + 2,3,4,5-Tetrahydrodipicolinate -> CoA + N-Succinyl-2-L-amino-6-oxoheptanedioate in the cytosol. tetrahydrodipicolinate succinylase (EC 2.3.1.117), encoded by 656420.3.3839.peg.
- H2O + N6-Acetyl-LL-2,6-diaminoheptanedioate <-> LL-2,6-Diaminoheptanedioate + Acetate in the cytosol. N-acetyl-L,L-diaminopimelate deacetylase (EC 3.5.1.47), encoded by 656420.3.4767_17.peg.
- LL-2,6-Diaminoheptanedioate <-> meso-2,6-Diaminoheptanedioate in the cytosol. diaminopimelate epimerase (EC 5.1.1.7), encoded by WP_001160647.1 or ERJG_RS01920.
- meso-2,6-Diaminoheptanedioate + H+ -> CO2 + L-lysine in the cytosol. diaminopimelate decarboxylase (EC 4.1.1.20), encoded by 656420.3.4781_22.peg or 656420.3.629_21.peg.
- S-Adenosyl-L-methionine + Peptidyl-L-lysine -> Protein N6-Methyl-L-Lysine + S-Adenosyl-L-homocysteine in the cytosol. HMR 6975 (EC 2.1.1.43), encoded by ERJG_RS20475.
- Protein N6-Methyl-L-Lysine + S-Adenosyl-L-methionine -> Protein N6,N6-dimethyl-L-lysine + S-Adenosyl-L-homocysteine in the cytosol. S-Adenosyl-L-Methionine:Cytochrome-C-L-Lysine N6-Methyltransferase (EC 2.1.1.43), encoded by ERJG_RS20475.
- H2O + N-Succinyl-LL-2,6-diaminoheptanedioate -> LL-2,6-Diaminoheptanedioate + Succinate in the cytosol. succinyl-diaminopimelate desuccinylase (EC 3.5.1.18), encoded by 656420.3.989.peg.

Genes: 656420.3.3980.peg, 656420.3.996.peg, WP_001289165.1, WP_000799946.1, ERJG_RS11520, ERJG_RS07200, WP_001295331.1, 656420.3.4767_17.peg, 656420.3.4781_22.peg, 656420.3.629_21.peg, WP_001160647.1, ERJG_RS01920, ERJG_RS20475, ERJG_RS09135, WP_001354961.1, WP_000978700.1, ERJG_RS09210, ERJG_RS06055, ERJG_RS08245, WP_001089195.1, ERJG_RS01710, ERJG_RS19950, 656420.3.989.peg, 656420.3.2556_8.peg, 656420.3.3839.peg